Cola (uditakankananonononono/mega27-02-virtual-cell): Glyoxylate Metabolism
Organism: an organism or community that the file does not name
5 reactions and 2 genes.
The model file names no subsystems; reactions are grouped by the subsystem or pathway that their identifiers have in BiGG, VMH, KEGG or MetaCyc, so a group may be only a fragment of its pathway.

reaction | equation | compartment | EC | gene rule | PMID
Dehydroglycine Hydratase | Dehydroglycine + H2O + H+ → Glyoxylate + Ammonium | cytosol | - | none (spontaneous) | -
Glycolate dehydrogenase (NAD) | Glyoxylate + H+ + NADH → Glycolate + NAD+ | cytosol | 1.1.1.26, 1.1.1.29, 1.1.1.79 | Echvi_3471 | -
Glycolate dehydrogenase (NADP) | Glyoxylate + H+ + NADPH → Glycolate + NADP+ | cytosol | 1.1.1.79 | Echvi_3471 | -
Glycerate kinase | ATP + (R)-Glycerate → 3-Phospho-D-glycerate + ADP + H+ | cytosol | 2.7.1.31 | Echvi_4031 | -
OXACOAL | ATP + CoA + Oxalate ⇌ AMP + Oxalyl-CoA + Diphosphate | cytosol | 6.2.1.8 | - | -